One subsystem of Lactobacillus plantarum strain Nizo2741 (Tjmoutinho/Lactobacillus), a genome-scale metabolic model of Lactiplantibacillus plantarum: 15 reactions and 19 genes.
The model file names no subsystems; reactions are grouped by the subsystem or pathway that their identifiers have in BiGG, VMH, KEGG or MetaCyc, so a group may be only a fragment of its pathway.

1. beta-D-Glucose:NAD+ 1-oxoreductase, EC 1.1.1.118, 1.1.1.47
   NAD + beta-D-Glucose <-> NADH + H+ + Gluconolactone  (cytosol)
   Genes: 1590_._208_._peg_._2927 or 1590_._208_._peg_._2927

2. beta-D-Glucose:NADP+ 1-oxoreductase, EC 1.1.1.119, 1.1.1.47
   NADP + beta-D-Glucose <-> NADPH + H+ + Gluconolactone  (cytosol)
   Genes: 1590_._208_._peg_._2927 or 1590_._208_._peg_._2927

3. ATP:D-ribose 5-phosphotransferase, EC 2.7.1.15
   ATP + D-Ribose <-> ADP + H+ + ribose-5-phosphate  (cytosol)
   Genes: 1590_._208_._peg_._2118 or 1590_._208_._peg_._792

4. ATP:D-ribose-5-phosphate diphosphotransferase, EC 2.7.6.1
   ATP + ribose-5-phosphate <-> AMP + H+ + PRPP  (cytosol)
   Genes: 1590_._208_._peg_._1079 or 1590_._208_._peg_._3120

5. Sedoheptulose-7-phosphate:D-glyceraldehyde-3-phosphate glycolaldehyde transferase, EC 2.2.1.1
   Glyceraldehyde3-phosphate + Sedoheptulose7-phosphate <-> ribose-5-phosphate + D-Xylulose5-phosphate  (cytosol)
   Genes: 1590_._208_._peg_._1640 or 1590_._208_._peg_._2507

6. D-Ribose 1,5-phosphomutase, EC 5.4.2.2, 5.4.2.7
   Ribose 1-phosphate <-> ribose-5-phosphate  (cytosol)
   Genes: 1590_._208_._peg_._2020 or 1590_._208_._peg_._2067

7. D-Ribulose-5-phosphate 3-epimerase, EC 5.1.3.1
   D-Ribulose5-phosphate <-> D-Xylulose5-phosphate  (cytosol)
   Genes: 1590_._208_._peg_._150

8. D-Xylulose 5-phosphate D-glyceraldehyde-3-phosphate-lyase (adding phosphate; acetyl-phosphate-forming), EC 4.1.2.22, 4.1.2.9
   Phosphate + D-Xylulose5-phosphate -> H2O + Glyceraldehyde3-phosphate + Acetylphosphate  (cytosol)
   Genes: 1590_._208_._peg_._2329 or 1590_._208_._peg_._2495

9. sedoheptulose-7-phosphate:D-glyceraldehyde-3-phosphate glyceronetransferase, EC 2.2.1.2
   Glyceraldehyde3-phosphate + Sedoheptulose7-phosphate <-> D-fructose-6-phosphate + D-Erythrose4-phosphate  (cytosol)
   Genes: 1590_._208_._peg_._2506

10. ATP:2-dehydro-3-deoxy-D-gluconate 6-phosphotransferase, EC 2.7.1.178, 2.7.1.45
   ATP + 2-keto-3-deoxygluconate <-> ADP + H+ + 2-Keto-3-deoxy-6-phosphogluconate  (cytosol)
   Genes: 1590_._208_._peg_._1980

11. Deoxyribokinase, EC 2.7.1.15
   ADP + H+ + deoxyribose-5-phosphate <-> ATP + Thyminose  (cytosol)
   Genes: 1590_._208_._peg_._2118 or 1590_._208_._peg_._792

12. ATP:D-Gluconate 6-phosphotransferase, EC 2.7.1.12
   ATP + GLCN <-> ADP + H+ + 6-Phospho-D-gluconate  (cytosol)
   Genes: 1590_._208_._peg_._983 or 1590_._208_._peg_._983

13. 6-Phospho-D-gluconate:NADP+ 2-oxidoreductase (decarboxylating), EC 1.1.1.351, 1.1.1.44
   NADP + 6-Phospho-D-gluconate -> NADPH + CO2 + D-Ribulose5-phosphate  (cytosol)
   Genes: 1590_._208_._peg_._78 or 1590_._208_._peg_._982

14. beta-D-Glucose-6-phosphate:NADP+ 1-oxoreductase, EC 1.1.1.49
   NADP + beta-D-Glucose 6-phosphate <-> NADPH + H+ + 6-phospho-D-glucono-1-5-lactone  (cytosol)
   Genes: 1590_._208_._peg_._2347

15. 6-Phospho-D-glucono-1,5-lactone lactonohydrolase, EC 3.1.1.31
   H2O + 6-phospho-D-glucono-1-5-lactone -> H+ + 6-Phospho-D-gluconate  (cytosol)
   Genes: 1590_._208_._peg_._1037

Genes: 1590_._208_._peg_._2927, 1590_._208_._peg_._2118, 1590_._208_._peg_._792, 1590_._208_._peg_._1980, 1590_._208_._peg_._150, 1590_._208_._peg_._1037, 1590_._208_._peg_._2506, 1590_._208_._peg_._1079, 1590_._208_._peg_._3120, 1590_._208_._peg_._78, 1590_._208_._peg_._982, 1590_._208_._peg_._2329, 1590_._208_._peg_._2495, 1590_._208_._peg_._1640, 1590_._208_._peg_._2507, 1590_._208_._peg_._983, 1590_._208_._peg_._2347, 1590_._208_._peg_._2020, 1590_._208_._peg_._2067

Subsystem: Pentose phosphate pathway